Phenylalanine metabolism - Escherichia coli O55:H7 RM12579 (EPEC)
KEGG pathway elr00360
Organism: Escherichia coli O55:H7 RM12579 (EPEC) (Prokaryotes > Bacteria > Enterobacteria > Escherichia)
Genes are placed on KEGG's reference pathway by orthology. The organism may not use every step.
Only part of this genome's gene assignments is listed here.
Class: Metabolism > Amino acid metabolism

Trans-cinnamate degradation, trans-cinnamate => acetyl-CoA (module M00545, complete in this genome)
1. trans-Cinnamate => cis-3-(3-Carboxyethenyl)-3,5-cyclohexadiene-1,2-diol. trans-Cinnamate + Oxygen + NADH + H+ <=> cis-3-(3-Carboxyethenyl)-3,5-cyclohexadiene-1,2-diol + NAD+ (R06783, EC 1.14.12.19). Catalysed by 3-phenylpropionate/trans-cinnamate dioxygenase ferredoxin reductase component: ECO55CA74_15205; 3-phenylpropionate/trans-cinnamate dioxygenase subunit alpha: ECO55CA74_15185; 3-phenylpropionate/trans-cinnamate dioxygenase subunit beta: ECO55CA74_15190.
2. cis-3-(3-Carboxyethenyl)-3,5-cyclohexadiene-1,2-diol => trans-2,3-Dihydroxycinnamate. cis-3-(3-Carboxyethenyl)-3,5-cyclohexadiene-1,2-diol + NAD+ <=> trans-2,3-Dihydroxycinnamate + NADH + H+ (R06785, EC 1.3.1.87). Catalysed by 2,3-dihydroxy-2,3-dihydrophenylpropionate dehydrogenase: ECO55CA74_15200.
3. From the substrate of step 1: trans-Cinnamate => trans-3-Hydroxycinnamate. Reaction R06781.
4. trans-3-Hydroxycinnamate => trans-2,3-Dihydroxycinnamate. trans-3-Hydroxycinnamate + Oxygen + NADH + H+ <=> trans-2,3-Dihydroxycinnamate + H2O + NAD+ (R06787, EC 1.14.13.127). Catalysed by 3-(3-hydroxy-phenyl)propionate hydroxylase: mhpA (ECO55CA74_02210).
5. trans-2,3-Dihydroxycinnamate => 2-Hydroxy-6-ketononatrienedioate. trans-2,3-Dihydroxycinnamate + Oxygen <=> 2-Hydroxy-6-ketononatrienedioate (R06788, EC 1.13.11.16). Catalysed by 2,3-dihydroxyphenylpropionate 1,2-dioxygenase: mhpB (ECO55CA74_02215).
6. 2-Hydroxy-6-ketononatrienedioate => 2-Hydroxy-2,4-pentadienoate. 2-Hydroxy-6-ketononatrienedioate + H2O <=> 2-Hydroxy-2,4-pentadienoate + Fumarate (R06789, EC 3.7.1.14). Catalysed by 2-hydroxy-6-oxonona-2,4-dienedioate hydrolase: ECO55CA74_02220.
7. 2-Hydroxy-2,4-pentadienoate => 4-Hydroxy-2-oxopentanoate. 2-Hydroxy-2,4-pentadienoate + H2O <=> 4-Hydroxy-2-oxopentanoate (R02601, EC 4.2.1.80). Catalysed by 2-keto-4-pentenoate hydratase: mhpD (ECO55CA74_02225).
8. 4-Hydroxy-2-oxopentanoate => Acetaldehyde. Acetaldehyde + Pyruvate <=> 4-Hydroxy-2-oxopentanoate (R00750, EC 4.1.3.39). Catalysed by 4-hydroxy 2-oxovalerate aldolase: ECO55CA74_02235.
9. Acetaldehyde <=> Acetyl-CoA. Acetaldehyde + CoA + NAD+ <=> Acetyl-CoA + NADH + H+ (R00228, EC 1.2.1.10). Catalysed by acetaldehyde dehydrogenase: ECO55CA74_02230.

Further reactions
* 3-(2,3-Dihydroxyphenyl)propanoate => 2-Hydroxy-6-oxonona-2,4-diene-1,9-dioate. 3-(2,3-Dihydroxyphenyl)propanoate + Oxygen <=> 2-Hydroxy-6-oxonona-2,4-diene-1,9-dioate (R04376, EC 1.13.11.16). Catalysed by 2,3-dihydroxyphenylpropionate 1,2-dioxygenase: mhpB.
* 2-Hydroxy-6-oxonona-2,4-diene-1,9-dioate => Succinate + 2-Hydroxy-2,4-pentadienoate. 2-Hydroxy-2,4-pentadienoate + Succinate <=> 2-Hydroxy-6-oxonona-2,4-diene-1,9-dioate + H2O (R02603, EC 3.7.1.14). Catalysed by 2-hydroxy-6-oxonona-2,4-dienedioate hydrolase: ECO55CA74_02220.
* 3-(3-Hydroxyphenyl)propanoic acid => 3-(2,3-Dihydroxyphenyl)propanoate. 3-(3-Hydroxyphenyl)propanoic acid + Oxygen + NADH + H+ <=> 3-(2,3-Dihydroxyphenyl)propanoate + H2O + NAD+ (R06786, EC 1.14.13.127). Catalysed by 3-(3-hydroxy-phenyl)propionate hydroxylase: mhpA.
* Phenylpropanoate => cis-3-(Carboxy-ethyl)-3,5-cyclo-hexadiene-1,2-diol. Phenylpropanoate + Oxygen + NADH + H+ <=> cis-3-(Carboxy-ethyl)-3,5-cyclo-hexadiene-1,2-diol + NAD+ (R06782, EC 1.14.12.19). Catalysed by 3-phenylpropionate/trans-cinnamate dioxygenase ferredoxin reductase component: ECO55CA74_15205; 3-phenylpropionate/trans-cinnamate dioxygenase subunit alpha: ECO55CA74_15185; 3-phenylpropionate/trans-cinnamate dioxygenase subunit beta: ECO55CA74_15190.
* cis-3-(Carboxy-ethyl)-3,5-cyclo-hexadiene-1,2-diol => 3-(2,3-Dihydroxyphenyl)propanoate. cis-3-(Carboxy-ethyl)-3,5-cyclo-hexadiene-1,2-diol + NAD+ <=> 3-(2,3-Dihydroxyphenyl)propanoate + NADH + H+ (R06784, EC 1.3.1.87). Catalysed by 2,3-dihydroxy-2,3-dihydrophenylpropionate dehydrogenase: ECO55CA74_15200.
* Phenyllactate <=> Phenylpyruvate. Phenyllactate + NAD+ <=> Phenylpyruvate + NADH + H+ (R01370, EC 1.1.1.237). Catalysed by hydroxycarboxylate dehydrogenase B: ECO55CA74_04995.
* Phenylpyruvate <=> L-Phenylalanine. L-Phenylalanine + 2-Oxoglutarate <=> Phenylpyruvate + L-Glutamate (R00694, EC 2.6.1.1, 2.6.1.57, 2.6.1.9). Catalysed by aspartate aminotransferase: ECO55CA74_05665; histidinol-phosphate aminotransferase: ECO55CA74_12220; aromatic-amino-acid transaminase: ECO55CA74_23360.
* D-Phenylalanine => Phenylpyruvate. D-Phenylalanine + H2O + Quinone <=> Phenylpyruvate + Ammonia + Hydroquinone (R01374, EC 1.4.5.1). Catalysed by D-amino-acid dehydrogenase: ECO55CA74_07070.
* L-Phenylalanine => N-Acetyl-L-phenylalanine. Acetyl-CoA + L-Phenylalanine <=> CoA + N-Acetyl-L-phenylalanine (R00693, EC 2.3.1.53). Catalysed by L-phenylalanine/L-methionine N-acetyltransferase: ECO55CA74_19800.
* L-Phenylalanine => 2-Phenylacetamide. L-Phenylalanine + Oxygen <=> 2-Phenylacetamide + CO2 (R00698, EC 1.11.1.21). Catalysed by catalase-peroxidase: ECO55CA74_22800.
* Phenyllactate <=> Phenylpyruvate. Phenyllactate + NADP+ <=> Phenylpyruvate + NADPH + H+ (R01371, EC 1.1.1.237). Catalysed by hydroxycarboxylate dehydrogenase B: ECO55CA74_04995.

Modules complete in this genome
* Trans-cinnamate degradation, trans-cinnamate => acetyl-CoA (M00545)
